data_sd07_AG (SysBioInra/RBApy): Sterol biosynthesis
Organism: Synechocystis sp. PCC 6803
6 reactions and 6 genes.

- H+ + Pyruvate + Glyceraldehyde 3-phosphate → CO2 + 1-deoxy-D-xylulose 5-phosphate in the cytosplasm. 1-deoxy-D-xylulose 5-phosphate synthase (EC 2.2.1.7), encoded by sll1945.
- H+ + NADPH + 1-deoxy-D-xylulose 5-phosphate → NADP+ + 2-C-methyl-D-erythritol 4-phosphate in the cytosplasm. 1-deoxy-D-xylulose reductoisomerase (EC 1.1.1.267), encoded by sll0019.
- H+ + CTP + 2-C-methyl-D-erythritol 4-phosphate → Diphosphate + 4-(cytidine 5'-diphospho)-2-C-methyl-D-erythritol in the cytosplasm. 2-C-methyl-D-erythritol 4-phosphate cytidylyltransferase (EC 2.7.7.60), encoded by slr0951.
- Isopentenyl diphosphate + Geranyl diphosphate → Diphosphate + Farnesyl diphosphate in the cytosplasm. geranyltranstransferase (EC 2.5.1.10), encoded by slr1255.
- Farnesyl diphosphate + Isopentenyl diphosphate → Diphosphate + Geranylgeranyl diphosphate in the cytosplasm. farnesyltranstransferase (EC 2.5.1.29), encoded by slr0739.
- Isopentenyl diphosphate ⇌ Dimethylallyl diphosphate in the cytosplasm. isopentenyl-diphosphate D-isomerase (EC 5.3.3.2), encoded by sll1556.